Glutamate metabolism in Escherichia coli 042
Subsystem of Escherichia coli 042 (maitevs/proyecto_redes), a genome-scale metabolic model of Escherichia coli 042. It holds 12 reactions and 20 genes.
The model file names no subsystems; reactions are grouped by the subsystem or pathway that their identifiers have in BiGG, VMH, KEGG or MetaCyc, so a group may be only a fragment of its pathway.

1. D-Glutamate hydro-lyase (cyclizing)
   D-Glutamate ⇌ 5-Oxo-D-proline + H2O  (cytosol)
   Genes: EC042_RS14995

2. Glutamate Decarboxylase, EC 4.1.1.15
   L-glutamate + H+ → 4-Aminobutanoate + CO2  (cytosol)
   Genes: EC042_RS20290 or EC042_RS08585 or WP_000358718.1 or WP_000978620.1 or WP_001300904.1

3. 4-aminobutyrate transaminase
   4-Aminobutanoate + 2-Oxoglutarate ⇌ L-glutamate + Succinic semialdehyde  (cytosol)
   Genes: EC042_RS07550 or EC042_RS15300

4. L-Glutamate:NADP+ oxidoreductase (transaminating)
   2 L-glutamate + NADP+ ⇌ 2-Oxoglutarate + L-glutamine + H+ + NADPH  (cytosol)
   Genes: (EC042_RS18635 or EC042_RS15055) and (EC042_RS18630 or EC042_RS24220)

5. Glutamate dehydrogenase (NADP), EC 1.4.1.13, 1.4.1.3, 1.4.1.4
   L-glutamate + H2O + NADP+ ⇌ 2-Oxoglutarate + H+ + NADPH + Ammonium  (cytosol)
   Genes: 216592_3_2002_8_peg

6. Glutamate synthase (NADH2), EC 1.4.1.14
   2-Oxoglutarate + L-glutamine + H+ + NADH → 2 L-glutamate + NAD+  (cytosol)
   Genes: 216592_3_3640_1_peg or 216592_3_3641_2_peg

7. Glutamine Synthetase, EC 6.3.1.2
   ATP-energy + L-glutamate + Ammonium → ADP + L-glutamine + H+ + phosphate  (cytosol)
   Genes: 216592_3_4399_18_peg

8. Glutaminase, EC 1.4.1.13, 1.4.7.1, 3.5.1.2
   L-glutamine + H2O → L-glutamate + Ammonium  (cytosol)
   Genes: 216592_3_1714_peg or 216592_3_549_peg

9. Glutamate mutase
   L-glutamate ⇌ L-threo-3-Methylaspartate  (cytosol)

10. Methylaspartase
   L-threo-3-Methylaspartate → Ammonium + Mesaconate  (cytosol)

11. Mesaconate hydratase
   H2O + Mesaconate ⇌ (S)-Citramalate  (cytosol)

12. ATP:L-glutamate 1-phosphotransferase
   ATP-energy + L-glutamate ⇌ ADP + L-Glutamyl 1-phosphate  (cytosol)
   Genes: EC042_RS16745 or WP_000111269.1